One subsystem of C_acetobutylicum (DriesClose/Validation-PaRMMoSaHN), a genome-scale metabolic model of an organism or community that the file does not name: 3 reactions and 2 genes.

1. sn-Glycerol-3-phosphate:NAD+ 2-oxidoreductase, EC 1.1.1.94
   H+ + NADH + Glycerone-phosphate → NAD + Glycerol-3-phosphate  (cytosol)
   Genes: BCPNCO_08840

2. 1-Palmitoylglycerol-3-phosphate:NADP+ oxidoreductase, EC 1.1.1.101
   NADP + 1-Palmitoylglycerol 3-phosphate ⇌ NADPH + Palmitoylglycerone phosphate  (cytosol)
   Genes: BCPNCO_17050

3. rxn06663, EC 1.1.1.101
   NADP + 1-Alkyl-sn-glycero-3-phosphate ⇌ H+ + NADPH + O-Alkylglycerone phosphate  (cytosol)
   Genes: BCPNCO_17050

Subsystem: phosphatidate biosynthesis (yeast)